Pathway: Metabolic pathways - Alicyclobacillus dauci (part 3 of 7)
KEGG pathway adau01100
Organism: Alicyclobacillus dauci (Prokaryotes > Bacteria > Bacilli > Alicyclobacillus)
Derived from the reference map by orthology, which does not show that the pathway is active here.

[Reductive pentose phosphate cycle (Calvin cycle) (module M00165, partly present)]
1. CO2 + D-Ribulose 1,5-bisphosphate <=> 3-Phospho-D-glycerate. Reaction R00024. No gene is listed for this step.
2. 3-Phospho-D-glycerate <=> 3-Phospho-D-glyceroyl phosphate. Reaction R01512 (NZD86_19510), as in step 7 of module M00001.
3. 3-Phospho-D-glyceroyl phosphate <=> D-Glyceraldehyde 3-phosphate. Reaction R01061 (gap), as in step 6 of module M00001. Alternatively: Reaction R01063 (gap), as in step 6 of module M00001.
4. D-Glyceraldehyde 3-phosphate <=> Glycerone phosphate. Reaction R01015 (tpiA), as in step 5 of module M00001.
5. D-Glyceraldehyde 3-phosphate + Glycerone phosphate <=> D-Fructose 1,6-bisphosphate. Reaction R01068 (NZD86_07850, NZD86_07955), as in step 4 of module M00001.
6. D-Fructose 1,6-bisphosphate <=> D-Fructose 6-phosphate. D-Fructose 1,6-bisphosphate + H2O <=> D-Fructose 6-phosphate + Orthophosphate (R00762, EC 3.1.3.11). Catalysed by fructose-1,6-bisphosphatase II: glpX (NZD86_16730).
7. D-Fructose 6-phosphate + D-Glyceraldehyde 3-phosphate <=> D-Erythrose 4-phosphate + D-Xylulose 5-phosphate. Reaction R01067 (tkt), as in step 1 of module M00007.
8. D-Erythrose 4-phosphate + Glycerone phosphate <=> Sedoheptulose 1,7-bisphosphate. Sedoheptulose 1,7-bisphosphate <=> Glycerone phosphate + D-Erythrose 4-phosphate (R01829, EC 4.1.2.13). Catalysed by fructose-bisphosphate aldolase, class II: NZD86_07850; fructose-bisphosphate aldolase, class I: NZD86_07955.
9. From the product of step 7: D-Erythrose 4-phosphate + D-Fructose 6-phosphate <=> Sedoheptulose 7-phosphate + D-Glyceraldehyde 3-phosphate. Reaction R08575 (tal, fsa), as in step 2 of module M00007.
10. From the product of step 8: Sedoheptulose 1,7-bisphosphate <=> Sedoheptulose 7-phosphate. Reaction R01845. No gene is listed for this step.
11. Sedoheptulose 7-phosphate + D-Glyceraldehyde 3-phosphate <=> D-Ribose 5-phosphate + D-Xylulose 5-phosphate. Reaction R01641 (tkt), as in step 3 of module M00007.
12. D-Ribose 5-phosphate <=> D-Ribulose 5-phosphate. Reaction R01056 (rpiA, rpiB), as in step 5 of module M00007.
13. From the product of step 11: D-Xylulose 5-phosphate <=> D-Ribulose 5-phosphate. Reaction R01529 (rpe), as in step 4 of module M00007.
14. D-Ribulose 5-phosphate <=> D-Ribulose 1,5-bisphosphate. Reaction R01523. No gene is listed for this step.

[Pentose phosphate pathway (Pentose phosphate cycle) (module M00004, partly present)]
1. beta-D-Glucose 6-phosphate <=> D-Glucono-1,5-lactone 6-phosphate. beta-D-Glucose 6-phosphate + NADP+ <=> D-Glucono-1,5-lactone 6-phosphate + NADPH + H+ (R02736, EC 1.1.1.363, 1.1.1.49). Catalysed by glucose-6-phosphate 1-dehydrogenase: zwf (NZD86_04165), zwf (NZD86_10610). Alternatively: beta-D-Glucose 6-phosphate + NAD+ <=> D-Glucono-1,5-lactone 6-phosphate + NADH + H+ (R10907, EC 1.1.1.363). Catalysed by glucose-6-phosphate 1-dehydrogenase: zwf.
2. D-Glucono-1,5-lactone 6-phosphate <=> 6-Phospho-D-gluconate. Reaction R02035. No gene is listed for this step.
3. 6-Phospho-D-gluconate <=> D-Ribulose 5-phosphate. 6-Phospho-D-gluconate + NADP+ <=> D-Ribulose 5-phosphate + CO2 + NADPH + H+ (R01528, EC 1.1.1.44). Catalysed by 6-phosphogluconate dehydrogenase: gnd (NZD86_10605), gnd (NZD86_22585). Alternatively: 6-Phospho-D-gluconate + NAD+ <=> D-Ribulose 5-phosphate + CO2 + NADH + H+ (R10221, EC 1.1.1.343). Catalysed by 6-phosphogluconate dehydrogenase: gnd.
4. D-Ribulose 5-phosphate <=> D-Xylulose 5-phosphate. Reaction R01529 (rpe), as in step 4 of module M00007.
5. From the product of step 3: D-Ribulose 5-phosphate <=> D-Ribose 5-phosphate. Reaction R01056 (rpiA, rpiB), as in step 5 of module M00007.
6. D-Ribose 5-phosphate + D-Xylulose 5-phosphate <=> Sedoheptulose 7-phosphate + D-Glyceraldehyde 3-phosphate. Reaction R01641 (tkt), as in step 3 of module M00007.
7. Sedoheptulose 7-phosphate + D-Glyceraldehyde 3-phosphate <=> D-Erythrose 4-phosphate + D-Fructose 6-phosphate. Reaction R08575 (tal, fsa), as in step 2 of module M00007.
8. D-Erythrose 4-phosphate + D-Xylulose 5-phosphate <=> D-Fructose 6-phosphate + D-Glyceraldehyde 3-phosphate. Reaction R01067 (tkt), as in step 1 of module M00007.
9. D-Fructose 6-phosphate <=> alpha-D-Glucose 6-phosphate. Reaction R13199 (NZD86_10615), as in step 2 of module M00001.
10. alpha-D-Glucose 6-phosphate <=> beta-D-Glucose 6-phosphate (R02739, EC 5.3.1.9). Catalysed by glucose-6-phosphate isomerase: NZD86_10615.

[Tetrahydrofolate biosynthesis, GTP => THF (module M00126, partly present)]
1. GTP <=> Formamidopyrimidine nucleoside triphosphate. Reaction R00428 (folE), as in step 1 of module M00988.
2. Formamidopyrimidine nucleoside triphosphate <=> 2,5-Diaminopyrimidine nucleoside triphosphate. Reaction R05046 (folE), as in step 2 of module M00988.
3. 2,5-Diaminopyrimidine nucleoside triphosphate <=> 2,5-Diamino-6-(5'-triphosphoryl-3',4'-trihydroxy-2'-oxopentyl)-amino-4-oxopyrimidine. Reaction R05048 (folE), as in step 3 of module M00988.
4. 2,5-Diamino-6-(5'-triphosphoryl-3',4'-trihydroxy-2'-oxopentyl)-amino-4-oxopyrimidine <=> 7,8-Dihydroneopterin 3'-triphosphate. Reaction R04639 (folE), as in step 4 of module M00988.
5. 7,8-Dihydroneopterin 3'-triphosphate <=> Dihydroneopterin phosphate. Reaction R04638. No gene is listed for this step.
6. Dihydroneopterin phosphate <=> 7,8-Dihydroneopterin. Reaction R04621. No gene is listed for this step.
7. 7,8-Dihydroneopterin <=> 6-(Hydroxymethyl)-7,8-dihydropterin. 7,8-Dihydroneopterin <=> Glycolaldehyde + 6-(Hydroxymethyl)-7,8-dihydropterin (R03504, EC 4.1.2.25). Catalysed by 7,8-dihydroneopterin aldolase/epimerase/oxygenase: folB (NZD86_16460).
8. 6-(Hydroxymethyl)-7,8-dihydropterin <=> 6-Hydroxymethyl-7,8-dihydropterin diphosphate. ATP + 6-(Hydroxymethyl)-7,8-dihydropterin <=> AMP + 6-Hydroxymethyl-7,8-dihydropterin diphosphate (R03503, EC 2.7.6.3). Catalysed by 2-amino-4-hydroxy-6-hydroxymethyldihydropteridine diphosphokinase: folK (NZD86_02070).
9. From the product of step 7: 6-(Hydroxymethyl)-7,8-dihydropterin <=> Dihydropteroate. 6-(Hydroxymethyl)-7,8-dihydropterin + 4-Aminobenzoate <=> Dihydropteroate + H2O (R03066, EC 2.5.1.15). Catalysed by dihydropteroate synthase: folP (NZD86_02065).
10. From the product of step 8: 6-Hydroxymethyl-7,8-dihydropterin diphosphate <=> Dihydropteroate. 6-Hydroxymethyl-7,8-dihydropterin diphosphate + 4-Aminobenzoate <=> Diphosphate + Dihydropteroate (R03067, EC 2.5.1.15). Catalysed by dihydropteroate synthase: folP.
11. Dihydropteroate <=> Dihydrofolate. Reaction R02237. No gene is listed for this step.
12. Dihydrofolate <=> Tetrahydrofolate. Tetrahydrofolate + NAD+ <=> Dihydrofolate + NADH + H+ (R00936, EC 1.5.1.3). Catalysed by dihydrofolate reductase: NZD86_18195. Alternatively: Tetrahydrofolate + NADP+ <=> Dihydrofolate + NADPH + H+ (R00939, EC 1.5.1.3). Catalysed by dihydrofolate reductase: NZD86_18195.

[Catechol meta-cleavage, catechol => acetyl-CoA / 4-methylcatechol => propanoyl-CoA (module M00569, partly present)]
1. Catechol <=> 2-Hydroxymuconate semialdehyde. Reaction R00816. No gene is listed for this step.
2. 2-Hydroxymuconate semialdehyde <=> 2-Hydroxymuconate. 2-Hydroxymuconate semialdehyde + NAD+ + H2O <=> 2-Hydroxymuconate + NADH + H+ (R02762, EC 1.2.1.85). Catalysed by aminomuconate-semialdehyde/2-hydroxymuconate-6-semialdehyde dehydrogenase: NZD86_06120.
3. 2-Hydroxymuconate <=> gamma-Oxalocrotonate (R03966, EC 5.3.2.6). Catalysed by 4-oxalocrotonate tautomerase: NZD86_00690, NZD86_06145.
4. gamma-Oxalocrotonate <=> 2-Hydroxy-2,4-pentadienoate. gamma-Oxalocrotonate <=> 2-Hydroxy-2,4-pentadienoate + CO2 (R02602, EC 4.1.1.77). Catalysed by 2-oxo-3-hexenedioate decarboxylase: NZD86_00710, NZD86_06140.
5. 2-Hydroxy-2,4-pentadienoate <=> 4-Hydroxy-2-oxopentanoate. 2-Hydroxy-2,4-pentadienoate + H2O <=> 4-Hydroxy-2-oxopentanoate (R02601, EC 4.2.1.80). Catalysed by 2-keto-4-pentenoate hydratase: NZD86_00695, NZD86_06125.
6. 4-Hydroxy-2-oxopentanoate <=> Pyruvate + Acetaldehyde. Acetaldehyde + Pyruvate <=> 4-Hydroxy-2-oxopentanoate (R00750, EC 4.1.3.39). Catalysed by 4-hydroxy-2-oxovalerate/4-hydroxy-2-oxohexanoate aldolase: dmpG (NZD86_00705), dmpG (NZD86_06135).
7. Acetaldehyde <=> Acetyl-CoA. Acetaldehyde + CoA + NAD+ <=> Acetyl-CoA + NADH + H+ (R00228, EC 1.2.1.10). Catalysed by acetaldehyde dehydrogenase: NZD86_00700, NZD86_06130.
8. New starting compound: 4-Methylcatechol <=> 2-Hydroxy-5-methyl-cis,cis-muconic semialdehyde. Reaction R05295. No gene is listed for this step.
9. 2-Hydroxy-5-methyl-cis,cis-muconic semialdehyde <=> 2-Hydroxy-5-methyl-cis,cis-muconate. 2-Hydroxy-5-methyl-cis,cis-muconic semialdehyde + NAD+ + H2O <=> 2-Hydroxy-5-methyl-cis,cis-muconate + NADH + H+ (R05353, EC 1.2.1.85). Catalysed by aminomuconate-semialdehyde/2-hydroxymuconate-6-semialdehyde dehydrogenase: NZD86_06120.
10. 2-Hydroxy-5-methyl-cis,cis-muconate <=> 2-Oxo-5-methyl-cis-muconate (R05389, EC 5.3.2.6). Catalysed by 4-oxalocrotonate tautomerase: NZD86_00690, NZD86_06145.
11. 2-Oxo-5-methyl-cis-muconate <=> 2-Hydroxy-cis-hex-2,4-dienoate. 2-Oxo-5-methyl-cis-muconate <=> 2-Hydroxy-cis-hex-2,4-dienoate + CO2 (R05374, EC 4.1.1.77). Catalysed by 2-oxo-3-hexenedioate decarboxylase: NZD86_00710, NZD86_06140.
12. 2-Hydroxy-cis-hex-2,4-dienoate <=> 4-Hydroxy-2-oxohexanoic acid. Reaction R05864. No gene is listed for this step.
13. 4-Hydroxy-2-oxohexanoic acid <=> Pyruvate + Propanal. Propanal + Pyruvate <=> 4-Hydroxy-2-oxohexanoic acid (R05298, EC 4.1.3.43). Catalysed by 4-hydroxy-2-oxovalerate/4-hydroxy-2-oxohexanoate aldolase: dmpG.
14. Propanal <=> Propanoyl-CoA. Reaction R09097. No gene is listed for this step.

[Histidine biosynthesis, PRPP => histidine (module M00026, partly present)]
1. 5-Phospho-alpha-D-ribose 1-diphosphate <=> 1-(5-Phospho-D-ribosyl)-ATP. 1-(5-Phospho-D-ribosyl)-ATP + Diphosphate <=> ATP + 5-Phospho-alpha-D-ribose 1-diphosphate (R01071, EC 2.4.2.17). Catalysed by ATP phosphoribosyltransferase: hisG (NZD86_16805).
2. 1-(5-Phospho-D-ribosyl)-ATP <=> Phosphoribosyl-AMP. 1-(5-Phospho-D-ribosyl)-ATP + H2O <=> Phosphoribosyl-AMP + Diphosphate (R04035, EC 3.6.1.31). Catalysed by phosphoribosyl-AMP cyclohydrolase / phosphoribosyl-ATP pyrophosphohydrolase: hisIE (NZD86_16775).
3. Phosphoribosyl-AMP <=> 5-(5-Phospho-D-ribosylaminoformimino)-1-(5-phosphoribosyl)-imidazole-4-carboxamide. Phosphoribosyl-AMP + H2O <=> 5-(5-Phospho-D-ribosylaminoformimino)-1-(5-phosphoribosyl)-imidazole-4-carboxamide (R04037, EC 3.5.4.19). Catalysed by phosphoribosyl-AMP cyclohydrolase / phosphoribosyl-ATP pyrophosphohydrolase: hisIE.
4. 5-(5-Phospho-D-ribosylaminoformimino)-1-(5-phosphoribosyl)-imidazole-4-carboxamide <=> N-(5'-Phospho-D-1'-ribulosylformimino)-5-amino-1-(5''-phospho-D-ribosyl)-4-imidazolecarboxamide (R04640, EC 5.3.1.16). Catalysed by phosphoribosylformimino-5-aminoimidazole carboxamide ribotide isomerase: hisA (NZD86_16785).
5. N-(5'-Phospho-D-1'-ribulosylformimino)-5-amino-1-(5''-phospho-D-ribosyl)-4-imidazolecarboxamide <=> D-erythro-1-(Imidazol-4-yl)glycerol 3-phosphate. N-(5'-Phospho-D-1'-ribulosylformimino)-5-amino-1-(5''-phospho-D-ribosyl)-4-imidazolecarboxamide + L-Glutamine <=> D-erythro-1-(Imidazol-4-yl)glycerol 3-phosphate + 1-(5'-Phosphoribosyl)-5-amino-4-imidazolecarboxamide + L-Glutamate (R04558, EC 4.3.2.10). Catalysed by imidazole glycerol-phosphate synthase subunit HisF: hisF (NZD86_16780); imidazole glycerol-phosphate synthase subunit HisH: hisH (NZD86_16790).
6. D-erythro-1-(Imidazol-4-yl)glycerol 3-phosphate <=> 3-(Imidazol-4-yl)-2-oxopropyl phosphate. D-erythro-1-(Imidazol-4-yl)glycerol 3-phosphate <=> 3-(Imidazol-4-yl)-2-oxopropyl phosphate + H2O (R03457, EC 4.2.1.19). Catalysed by imidazoleglycerol-phosphate dehydratase: hisB (NZD86_16795).
7. 3-(Imidazol-4-yl)-2-oxopropyl phosphate <=> L-Histidinol phosphate. L-Histidinol phosphate + 2-Oxoglutarate <=> 3-(Imidazol-4-yl)-2-oxopropyl phosphate + L-Glutamate (R03243, EC 2.6.1.9). Catalysed by histidinol-phosphate aminotransferase: hisC (NZD86_10765).
8. L-Histidinol phosphate <=> L-Histidinol. Reaction R03013. No gene is listed for this step.
9. L-Histidinol <=> L-Histidinal. L-Histidinol + NAD+ <=> L-Histidinal + NADH + H+ (R03012, EC 1.1.1.23). Catalysed by histidinol dehydrogenase: hisD (NZD86_16800).
10. L-Histidinal <=> L-Histidine. L-Histidinal + H2O + NAD+ <=> L-Histidine + NADH + H+ (R01163, EC 1.1.1.23). Catalysed by histidinol dehydrogenase: hisD.

[Lysine biosynthesis, acetyl-DAP pathway, aspartate => lysine (module M00525, partly present)]
1. L-Aspartate <=> 4-Phospho-L-aspartate. Reaction R00480 (dapG, NZD86_14845), as in step 1 of module M00017.
2. 4-Phospho-L-aspartate <=> L-Aspartate 4-semialdehyde. Reaction R02291 (NZD86_13715), as in step 2 of module M00017.
3. L-Aspartate 4-semialdehyde <=> (2S,4S)-4-Hydroxy-2,3,4,5-tetrahydrodipicolinate. Reaction R10147 (dapA), as in step 3 of module M00527.
4. (2S,4S)-4-Hydroxy-2,3,4,5-tetrahydrodipicolinate <=> 2,3,4,5-Tetrahydrodipicolinate. Reaction R04198 (dapB), as in step 4 of module M00527. Alternatively: Reaction R04199 (dapB), as in step 4 of module M00527.
5. 2,3,4,5-Tetrahydrodipicolinate <=> N-Acetyl-L-2-amino-6-oxopimelate. Reaction R04364. No gene is listed for this step.
6. N-Acetyl-L-2-amino-6-oxopimelate <=> N6-Acetyl-LL-2,6-diaminoheptanedioate. N6-Acetyl-LL-2,6-diaminoheptanedioate + 2-Oxoglutarate <=> N-Acetyl-L-2-amino-6-oxopimelate + L-Glutamate (R04467, EC 2.6.1.-). Catalysed by aminotransferase: NZD86_22610.
7. N6-Acetyl-LL-2,6-diaminoheptanedioate <=> LL-2,6-Diaminoheptanedioate. N6-Acetyl-LL-2,6-diaminoheptanedioate + H2O <=> Acetate + LL-2,6-Diaminoheptanedioate (R02733, EC 3.5.1.47). Catalysed by N-acetyldiaminopimelate deacetylase: NZD86_22605.
8. LL-2,6-Diaminoheptanedioate <=> meso-2,6-Diaminoheptanedioate. Reaction R02735 (dapF), as in step 6 of module M00527.
9. meso-2,6-Diaminoheptanedioate <=> L-Lysine. Reaction R00451 (lysA), as in step 7 of module M00527.

[Lysine biosynthesis, succinyl-DAP pathway, aspartate => lysine (module M00016, partly present)]
1. L-Aspartate <=> 4-Phospho-L-aspartate. Reaction R00480 (dapG, NZD86_14845), as in step 1 of module M00017.
2. 4-Phospho-L-aspartate <=> L-Aspartate 4-semialdehyde. Reaction R02291 (NZD86_13715), as in step 2 of module M00017.
3. L-Aspartate 4-semialdehyde <=> (2S,4S)-4-Hydroxy-2,3,4,5-tetrahydrodipicolinate. Reaction R10147 (dapA), as in step 3 of module M00527.
4. (2S,4S)-4-Hydroxy-2,3,4,5-tetrahydrodipicolinate <=> 2,3,4,5-Tetrahydrodipicolinate. Reaction R04198 (dapB), as in step 4 of module M00527. Alternatively: Reaction R04199 (dapB), as in step 4 of module M00527.
5. 2,3,4,5-Tetrahydrodipicolinate <=> N-Succinyl-2-L-amino-6-oxoheptanedioate. Succinyl-CoA + 2,3,4,5-Tetrahydrodipicolinate + H2O <=> CoA + N-Succinyl-2-L-amino-6-oxoheptanedioate (R04365, EC 2.3.1.117). Catalysed by 2,3,4,5-tetrahydropyridine-2,6-dicarboxylate N-succinyltransferase: dapD (NZD86_22600).
6. N-Succinyl-2-L-amino-6-oxoheptanedioate <=> N-Succinyl-LL-2,6-diaminoheptanedioate. N-Succinyl-LL-2,6-diaminoheptanedioate + 2-Oxoglutarate <=> N-Succinyl-2-L-amino-6-oxoheptanedioate + L-Glutamate (R04475, EC 2.6.1.17). Catalysed by acetylornithine/N-succinyldiaminopimelate aminotransferase: NZD86_14875.
7. N-Succinyl-LL-2,6-diaminoheptanedioate <=> LL-2,6-Diaminoheptanedioate. Reaction R02734. No gene is listed for this step.
8. LL-2,6-Diaminoheptanedioate <=> meso-2,6-Diaminoheptanedioate. Reaction R02735 (dapF), as in step 6 of module M00527.
9. meso-2,6-Diaminoheptanedioate <=> L-Lysine. Reaction R00451 (lysA), as in step 7 of module M00527.

[Reductive citrate cycle (Arnon-Buchanan cycle) (module M00173, partly present)]
1. Acetyl-CoA <=> Pyruvate. Reaction R01196 or R10866. No gene is listed for this step.
2. Pyruvate <=> Phosphoenolpyruvate. ATP + Pyruvate + Orthophosphate <=> AMP + Phosphoenolpyruvate + Diphosphate (R00206, EC 2.7.9.1). Catalysed by pyruvate, orthophosphate dikinase: ppdK (NZD86_07005).
3. Phosphoenolpyruvate <=> Oxaloacetate. Orthophosphate + Oxaloacetate <=> H2O + Phosphoenolpyruvate + CO2 (R00345, EC 4.1.1.31). Catalysed by phosphoenolpyruvate carboxylase: ppc (NZD86_07945).
4. Oxaloacetate <=> (S)-Malate. Reaction R00342 (mdh, NZD86_08385), as in step 10 of module M00009.
5. (S)-Malate <=> Fumarate. Reaction R01082 (NZD86_19560, NZD86_16245), as in step 9 of module M00009.
6. Fumarate <=> Succinate. Reaction R02164 (sdhA, sdhB, NZD86_10805), as in step 8 of module M00009.
7. Succinate <=> Succinyl-CoA. Reaction R00405 (sucD, sucC), as in step 7 of module M00009.
8. Succinyl-CoA <=> 2-Oxoglutarate. Reaction R01197. No gene is listed for this step.
9. 2-Oxoglutarate <=> Isocitrate. Reaction R00267 (icd), as in step 3 of module M00009.
10. Isocitrate <=> cis-Aconitate. Reaction R01900 (acnA), as in step 2 of module M00009.
11. cis-Aconitate <=> Citrate. Reaction R01325 (acnA), as in step 2 of module M00009.
12. Citrate <=> (3S)-Citryl-CoA. Reaction R01322. No gene is listed for this step.
13. (3S)-Citryl-CoA <=> Oxaloacetate + Acetyl-CoA. Reaction R00354. No gene is listed for this step.

[Methionine salvage pathway (module M00034, partly present)]
1. L-Methionine <=> S-Adenosyl-L-methionine. Orthophosphate + Diphosphate + S-Adenosyl-L-methionine <=> ATP + L-Methionine + H2O (R00177, EC 2.5.1.6). Catalysed by S-adenosylmethionine synthetase: metK (NZD86_03955).
2. S-Adenosyl-L-methionine <=> S-Adenosylmethioninamine. Reaction R00178 (speD), as in step 3 of module M00133.
3. S-Adenosylmethioninamine <=> 5'-Methylthioadenosine. Reaction R01920 (speE), as in step 4 of module M00133.
4. 5'-Methylthioadenosine <=> 5-Methylthio-D-ribose. Reaction R01401. No gene is listed for this step.
5. 5-Methylthio-D-ribose <=> S-Methyl-5-thio-D-ribose 1-phosphate. Reaction R04143. No gene is listed for this step.
6. S-Methyl-5-thio-D-ribose 1-phosphate <=> S-Methyl-5-thio-D-ribulose 1-phosphate (R04420, EC 5.3.1.23). Catalysed by methylthioribose-1-phosphate isomerase: mtnA (NZD86_12550).
7. S-Methyl-5-thio-D-ribulose 1-phosphate <=> 2,3-Diketo-5-methylthiopentyl-1-phosphate. S-Methyl-5-thio-D-ribulose 1-phosphate <=> 2,3-Diketo-5-methylthiopentyl-1-phosphate + H2O (R07392, EC 4.2.1.109). Catalysed by methylthioribulose-1-phosphate dehydratase: mtnB (NZD86_01675).
8. 2,3-Diketo-5-methylthiopentyl-1-phosphate <=> 2-Hydroxy-3-keto-5-methylthiopentenyl-1-phosphate (R07393, EC 5.3.2.5). Catalysed by 2,3-diketo-5-methylthiopentyl-1-phosphate enolase: NZD86_01665.
9. 2-Hydroxy-3-keto-5-methylthiopentenyl-1-phosphate <=> 1,2-Dihydroxy-5-(methylthio)pent-1-en-3-one. 2-Hydroxy-3-keto-5-methylthiopentenyl-1-phosphate + H2O <=> 1,2-Dihydroxy-5-(methylthio)pent-1-en-3-one + Orthophosphate (R07394, EC 3.1.3.87). Catalysed by 2-hydroxy-3-keto-5-methylthiopentenyl-1-phosphate phosphatase: NZD86_01670.
10. 1,2-Dihydroxy-5-(methylthio)pent-1-en-3-one <=> 4-Methylthio-2-oxobutanoic acid. 1,2-Dihydroxy-5-(methylthio)pent-1-en-3-one + Oxygen <=> 4-Methylthio-2-oxobutanoic acid + Formate (R07364, EC 1.13.11.54). Catalysed by 1,2-dihydroxy-3-keto-5-methylthiopentene dioxygenase: NZD86_01660.
11. 4-Methylthio-2-oxobutanoic acid => L-Methionine. L-Glutamine + 4-Methylthio-2-oxobutanoic acid <=> 2-Oxoglutaramate + L-Methionine (R12507, EC 2.6.1.117). Catalysed by L-glutamine---4-(methylsulfanyl)-2-oxobutanoate aminotransferase: NZD86_15860.

[Heme biosynthesis, plants and bacteria, glutamate => heme (module M00121, partly present)]
1. L-Glutamate <=> L-Glutamyl-tRNA(Glu). tRNA(Glu) + L-Glutamate + ATP <=> L-Glutamyl-tRNA(Glu) + Diphosphate + AMP (R05578, EC 6.1.1.17, 6.1.1.24). Catalysed by glutamyl-tRNA synthetase: gltX (NZD86_10775); nondiscriminating glutamyl-tRNA synthetase: gltX (NZD86_02185).
2. L-Glutamyl-tRNA(Glu) <=> (S)-4-Amino-5-oxopentanoate. L-Glutamyl-tRNA(Glu) + NADPH + H+ <=> (S)-4-Amino-5-oxopentanoate + tRNA(Glu) + NADP+ (R04109, EC 1.2.1.70). Catalysed by glutamyl-tRNA reductase: hemA (NZD86_10935).
3. (S)-4-Amino-5-oxopentanoate <=> 5-Aminolevulinate. 5-Aminolevulinate <=> (S)-4-Amino-5-oxopentanoate (R02272, EC 5.4.3.8). Catalysed by glutamate-1-semialdehyde 2,1-aminomutase: NZD86_08440, hemL (NZD86_10960).
4. 5-Aminolevulinate <=> Porphobilinogen. 2 5-Aminolevulinate <=> Porphobilinogen + 2 H2O (R00036, EC 4.2.1.24). Catalysed by porphobilinogen synthase: hemB (NZD86_10955).
5. Porphobilinogen <=> Hydroxymethylbilane. 4 Porphobilinogen + H2O <=> Hydroxymethylbilane + 4 Ammonia (R00084, EC 2.5.1.61). Catalysed by hydroxymethylbilane synthase: hemC (NZD86_10945).
6. Hydroxymethylbilane <=> Uroporphyrinogen III. Hydroxymethylbilane <=> Uroporphyrinogen III + H2O (R03165, EC 4.2.1.75). Catalysed by uroporphyrinogen-III synthase: NZD86_20940; uroporphyrinogen III methyltransferase / synthase: cobA (NZD86_04745).
7. Uroporphyrinogen III <=> Coproporphyrinogen III. Uroporphyrinogen III <=> Coproporphyrinogen III + 4 CO2 (R03197, EC 4.1.1.37). Catalysed by uroporphyrinogen decarboxylase: hemE (NZD86_08235).
8. Coproporphyrinogen III <=> Protoporphyrinogen IX. Reaction R03220 or R06895. No gene is listed for this step.
9. Protoporphyrinogen IX <=> Protoporphyrin. Reaction R03222 or R09489 or R12605. No gene is listed for this step.
10. Protoporphyrin <=> Heme. Protoporphyrin + Fe2+ <=> Heme + 2 H+ (R00310, EC 4.98.1.1). Catalysed by protoporphyrin/coproporphyrin ferrochelatase: hemH (NZD86_08230).

[C5 isoprenoid biosynthesis, non-mevalonate pathway (module M00096, partly present)]
1. D-Glyceraldehyde 3-phosphate + Pyruvate <=> 1-Deoxy-D-xylulose 5-phosphate. Pyruvate + D-Glyceraldehyde 3-phosphate <=> 1-Deoxy-D-xylulose 5-phosphate + CO2 (R05636, EC 2.2.1.7). Catalysed by 1-deoxy-D-xylulose-5-phosphate synthase: dxs (NZD86_11295).
2. 1-Deoxy-D-xylulose 5-phosphate <=> 2-C-Methyl-D-erythritol 4-phosphate. 2-C-Methyl-D-erythritol 4-phosphate + NADP+ <=> 1-Deoxy-D-xylulose 5-phosphate + NADPH + H+ (R05688, EC 1.1.1.267). Catalysed by 1-deoxy-D-xylulose-5-phosphate reductoisomerase: NZD86_13815.
3. 2-C-Methyl-D-erythritol 4-phosphate <=> 4-(Cytidine 5'-diphospho)-2-C-methyl-D-erythritol. Reaction R05633. No gene is listed for this step.
4. 4-(Cytidine 5'-diphospho)-2-C-methyl-D-erythritol <=> 2-Phospho-4-(cytidine 5'-diphospho)-2-C-methyl-D-erythritol. 4-(Cytidine 5'-diphospho)-2-C-methyl-D-erythritol + ATP <=> 2-Phospho-4-(cytidine 5'-diphospho)-2-C-methyl-D-erythritol + ADP (R05634, EC 2.7.1.148). Catalysed by 4-diphosphocytidyl-2-C-methyl-D-erythritol kinase: ispE (NZD86_01910).
5. 2-Phospho-4-(cytidine 5'-diphospho)-2-C-methyl-D-erythritol <=> 2-C-Methyl-D-erythritol 2,4-cyclodiphosphate. 2-Phospho-4-(cytidine 5'-diphospho)-2-C-methyl-D-erythritol <=> 2-C-Methyl-D-erythritol 2,4-cyclodiphosphate + CMP (R05637, EC 4.6.1.12). Catalysed by 2-C-methyl-D-erythritol 2,4-cyclodiphosphate synthase: ispF (NZD86_02180).
6. 2-C-Methyl-D-erythritol 2,4-cyclodiphosphate <=> 1-Hydroxy-2-methyl-2-butenyl 4-diphosphate. 2-C-Methyl-D-erythritol 2,4-cyclodiphosphate + 2 Reduced ferredoxin <=> 1-Hydroxy-2-methyl-2-butenyl 4-diphosphate + H2O + 2 Oxidized ferredoxin (R08689, EC 1.17.7.1). Catalysed by (E)-4-hydroxy-3-methylbut-2-enyl-diphosphate synthase: ispG (NZD86_16840). Alternatively: 1-Hydroxy-2-methyl-2-butenyl 4-diphosphate + H2O + Oxidized flavodoxin <=> 2-C-Methyl-D-erythritol 2,4-cyclodiphosphate + Reduced flavodoxin (R10859, EC 1.17.7.3). Catalysed by (E)-4-hydroxy-3-methylbut-2-enyl-diphosphate synthase: ispG.
7. 1-Hydroxy-2-methyl-2-butenyl 4-diphosphate <=> Isopentenyl diphosphate. 1-Hydroxy-2-methyl-2-butenyl 4-diphosphate + 2 Reduced ferredoxin + 2 H+ <=> Isopentenyl diphosphate + 2 Oxidized ferredoxin + H2O (R05884, EC 1.17.7.4). Catalysed by 4-hydroxy-3-methylbut-2-en-1-yl diphosphate reductase: NZD86_16225.
8. Isopentenyl diphosphate <=> Dimethylallyl diphosphate (R01123, EC 5.3.3.2). Catalysed by isopentenyl-diphosphate Delta-isomerase: fni (NZD86_04800).

[Pimeloyl-ACP biosynthesis, BioC-BioH pathway, malonyl-ACP => pimeloyl-ACP (module M00572, partly present)]
1. Malonyl-[acyl-carrier protein] <=> Malonyl-[acp] methyl ester. Reaction R09543. No gene is listed for this step.
2. Malonyl-[acp] methyl ester <=> 3-Ketoglutaryl-[acp] methyl ester. Malonyl-[acp] methyl ester + Malonyl-[acyl-carrier protein] <=> 3-Ketoglutaryl-[acp] methyl ester + CO2 + Acyl-carrier protein (R10115, EC 2.3.1.179). Catalysed by 3-oxoacyl-[acyl-carrier-protein] synthase II: NZD86_04900, fabF.
3. 3-Ketoglutaryl-[acp] methyl ester <=> 3-Hydroxyglutaryl-[acp] methyl ester. 3-Ketoglutaryl-[acp] methyl ester + NADPH + H+ <=> 3-Hydroxyglutaryl-[acp] methyl ester + NADP+ (R10116, EC 1.1.1.100). Catalysed by 3-oxoacyl-[acyl-carrier protein] reductase: NZD86_02775, NZD86_08010, NZD86_08360, fabG, NZD86_14745, NZD86_15655, NZD86_15670, NZD86_18450.
4. 3-Hydroxyglutaryl-[acp] methyl ester <=> Enoylglutaryl-[acp] methyl ester. 3-Hydroxyglutaryl-[acp] methyl ester <=> Enoylglutaryl-[acp] methyl ester + H2O (R10117, EC 4.2.1.59). Catalysed by 3-hydroxyacyl-[acyl-carrier-protein] dehydratase: fabZ.
5. Enoylglutaryl-[acp] methyl ester <=> Glutaryl-[acp] methyl ester. Enoylglutaryl-[acp] methyl ester + NADPH + H+ <=> Glutaryl-[acp] methyl ester + NADP+ (R10118, EC 1.3.1.10). Catalysed by enoyl-[acyl-carrier protein] reductase I: fabI.
6. Glutaryl-[acp] methyl ester <=> 3-Ketopimeloyl-[acp] methyl ester. Glutaryl-[acp] methyl ester + Malonyl-[acyl-carrier protein] <=> 3-Ketopimeloyl-[acp] methyl ester + CO2 + Acyl-carrier protein (R10119, EC 2.3.1.179). Catalysed by 3-oxoacyl-[acyl-carrier-protein] synthase II: NZD86_04900, fabF.
7. 3-Ketopimeloyl-[acp] methyl ester <=> 3-Hydroxypimeloyl-[acp] methyl ester. 3-Ketopimeloyl-[acp] methyl ester + NADPH + H+ <=> 3-Hydroxypimeloyl-[acp] methyl ester + NADP+ (R10120, EC 1.1.1.100). Catalysed by 3-oxoacyl-[acyl-carrier protein] reductase: NZD86_02775, NZD86_08010, NZD86_08360, fabG, NZD86_14745, NZD86_15655, NZD86_15670, NZD86_18450.
8. 3-Hydroxypimeloyl-[acp] methyl ester <=> Enoylpimeloyl-[acp] methyl ester. 3-Hydroxypimeloyl-[acp] methyl ester <=> Enoylpimeloyl-[acp] methyl ester + H2O (R10121, EC 4.2.1.59). Catalysed by 3-hydroxyacyl-[acyl-carrier-protein] dehydratase: fabZ.
9. Enoylpimeloyl-[acp] methyl ester <=> Pimeloyl-[acyl-carrier protein] methyl ester. Enoylpimeloyl-[acp] methyl ester + NADPH + H+ <=> Pimeloyl-[acyl-carrier protein] methyl ester + NADP+ (R10122, EC 1.3.1.10). Catalysed by enoyl-[acyl-carrier protein] reductase I: fabI.
10. Pimeloyl-[acyl-carrier protein] methyl ester <=> Pimeloyl-[acyl-carrier protein]. Reaction R09725. No gene is listed for this step.

[Heme biosynthesis, bacteria, glutamyl-tRNA => coproporphyrin III => heme (module M00926, partly present)]
1. L-Glutamyl-tRNA(Glu) <=> (S)-4-Amino-5-oxopentanoate. Reaction R04109 (hemA), as in step 2 of module M00121.
2. (S)-4-Amino-5-oxopentanoate <=> 5-Aminolevulinate. Reaction R02272 (NZD86_08440, hemL), as in step 3 of module M00121.
3. 5-Aminolevulinate <=> Porphobilinogen. Reaction R00036 (hemB), as in step 4 of module M00121.
4. Porphobilinogen <=> Hydroxymethylbilane. Reaction R00084 (hemC), as in step 5 of module M00121.
5. Hydroxymethylbilane <=> Uroporphyrinogen III. Reaction R03165 (NZD86_20940, cobA), as in step 6 of module M00121.
6. Uroporphyrinogen III <=> Coproporphyrinogen III. Reaction R03197 (hemE), as in step 7 of module M00121.
7. Coproporphyrinogen III <=> Coproporphyrin III. Reaction R04178. No gene is listed for this step.
8. Coproporphyrin III <=> Fe-coproporphyrin III. Fe-coproporphyrin III + 2 H+ <=> Coproporphyrin III + Fe2+ (R11329, EC 4.99.1.9). Catalysed by protoporphyrin/coproporphyrin ferrochelatase: hemH.
9. Fe-coproporphyrin III <=> Heme. Fe-coproporphyrin III + 2 Hydrogen peroxide <=> Heme + 2 CO2 + 4 H2O (R11522, EC 1.3.98.5). Catalysed by hydrogen peroxide-dependent heme synthase: NZD86_11435.

[Thiamine biosynthesis, prokaryotes, AIR (+ DXP/tyrosine) => TMP/TPP (module M00127, partly present)]
1. Sulfur-carrier protein <=> Adenylyl-[sulfur-carrier protein]. Sulfur-carrier protein + ATP <=> Adenylyl-[sulfur-carrier protein] + Diphosphate (R07459, EC 2.7.7.73). Catalysed by sulfur carrier protein ThiS adenylyltransferase: NZD86_16595.
2. Adenylyl-[sulfur-carrier protein] <=> Thiocarboxy-[sulfur-carrier protein]. [Enzyme]-S-sulfanylcysteine + Adenylyl-[sulfur-carrier protein] + Reduced acceptor <=> AMP + Thiocarboxy-[sulfur-carrier protein] + [Enzyme]-cysteine + Acceptor (R07461, EC 2.8.1.4). Catalysed by tRNA uracil 4-sulfurtransferase: thiI (NZD86_14770).
3. New starting compound: L-Tyrosine <=> Iminoglycine. Reaction R10246. No gene is listed for this step.
4. 1-Deoxy-D-xylulose 5-phosphate + Iminoglycine + Thiocarboxy-[sulfur-carrier protein] <=> 2-[(2R,5Z)-2-Carboxy-4-methylthiazol-5(2H)-ylidene]ethyl phosphate. 1-Deoxy-D-xylulose 5-phosphate + Iminoglycine + Thiocarboxy-[sulfur-carrier protein] <=> 2-[(2R,5Z)-2-Carboxy-4-methylthiazol-5(2H)-ylidene]ethyl phosphate + Sulfur-carrier protein + 2 H2O (R10247, EC 2.8.1.10). Catalysed by thiazole synthase: NZD86_22880.
5. 2-[(2R,5Z)-2-Carboxy-4-methylthiazol-5(2H)-ylidene]ethyl phosphate <=> 2-(2-Carboxy-4-methylthiazol-5-yl)ethyl phosphate. Reaction R09977. No gene is listed for this step.
6. New starting compound: Aminoimidazole ribotide <=> 4-Amino-2-methyl-5-(phosphooxymethyl)pyrimidine. Aminoimidazole ribotide + S-Adenosyl-L-methionine <=> 4-Amino-2-methyl-5-(phosphooxymethyl)pyrimidine + 5'-Deoxyadenosine + L-Methionine + Formate + CO (R03472, EC 4.1.99.17). Catalysed by phosphomethylpyrimidine synthase: thiC (NZD86_22885).
7. 4-Amino-2-methyl-5-(phosphooxymethyl)pyrimidine <=> 4-Amino-5-hydroxymethyl-2-methylpyrimidine diphosphate. Reaction R04509 (thiD), as in step 3 of module M00899.
8. 4-Amino-5-hydroxymethyl-2-methylpyrimidine diphosphate + 2-(2-Carboxy-4-methylthiazol-5-yl)ethyl phosphate <=> Thiamin monophosphate. 4-Amino-5-hydroxymethyl-2-methylpyrimidine diphosphate + 2-(2-Carboxy-4-methylthiazol-5-yl)ethyl phosphate <=> Thiamin monophosphate + Diphosphate + CO2 (R10712, EC 2.5.1.3). Catalysed by thiamine-phosphate pyrophosphorylase: thiE.
